Cardiolipin Biosynthesis CL(i-14:0/i-14:0/18:2(9Z,11Z)/a-21:0) (SMP0062296, PW063248)

Organism: Homo sapiens
Category: Disease

Summary
Cardiolipin (CL) is an important component of the inner mitochondrial membrane where it constitutes about 20% of the total lipid composition. It is essential for the optimal function of numerous enzymes that are involved in mitochondrial energy metabolism. (Wikipedia) Cardiolipin biosynthesis occurs mainly in the mitochondria, but there also exists an alternative synthesis route for CDP-diacylglycerol that takes place in the endoplasmic reticulum. This second route may supplement this pathway. All membrane-localized enzymes are coloured dark green in the image. First, dihydroxyacetone phosphate (or glycerone phosphate) from glycolysis is used by the cytosolic enzyme glycerol-3-phosphate dehydrogenase [NAD(+)] to synthesize sn-glycerol 3-phosphate. Second, the mitochondrial outer membrane enzyme glycerol-3-phosphate acyltransferase esterifies an acyl-group to the sn-1 position of sn-glycerol 3-phosphate to form 1-acyl-sn-glycerol 3-phosphate (lysophosphatidic acid or LPA). Third, the enzyme 1-acyl-sn-glycerol-3-phosphate acyltransferase converts LPA into phosphatidic acid (PA or 1,2-diacyl-sn-glycerol 3-phosphate) by esterifying an acyl-group to the sn-2 position of the glycerol backbone. PA is then transferred to the inner mitochondrial membrane to continue cardiolipin synthesis. Fourth, magnesium-dependent phosphatidate cytidylyltransferase catalyzes the conversion of PA into CDP-diacylglycerol. Fifth, CDP-diacylglycerol--glycerol-3-phosphate 3-phosphatidyltransferase synthesizes phosphatidylglycerophosphate (PGP). Sixth, phosphatidylglycerophosphatase and protein-tyrosine phosphatase dephosphorylates PGP to form phosphatidylglycerol (PG). Last, cardiolipin synthase catalyzes the synthesis of cardiolipin by transferring a phosphatidyl group from a second CDP-diacylglycerol to PG. It requires a divalent metal cation cofactor. Newly synthesized cardiolipins undergo remodeling, a process carried out by the enzyme tafazzin. A mutated tafazzin gene disrupts this post-synthetic remodeling and causes Barth syndrome (BTHS), an X-linked human disease (PMID: 16973164). BTHS patients seem to lack acyl specificity and consequently, many potential cardiolipin species can exist (PMID: 16226238).

Steps
1. NADH + Dihydroxyacetone phosphate + Hydrogen Ion => NAD + Glycerol 3-phosphate; enzyme: Glycerol-3-phosphate dehydrogenase [NAD(+)], cytoplasmic (GPD1)
2. Isotetradecanoyl-CoA + Glycerol 3-phosphate => Coenzyme A + LPA(i-14:0/0:0); enzyme: Glycerol-3-phosphate acyltransferase 1, mitochondrial (GPAM)
3. LPA(i-14:0/0:0) + Isotetradecanoyl-CoA => Coenzyme A + PA(i-14:0/i-14:0); enzyme: 1-acyl-sn-glycerol-3-phosphate acyltransferase epsilon (AGPAT5)
4. PA(i-14:0/i-14:0) + Cytidine triphosphate => CDP-DG(i-14:0/i-14:0) + Pyrophosphate; enzyme: Phosphatidate cytidylyltransferase 2 (CDS2); EC 2.7.7.41
5. CDP-DG(i-14:0/i-14:0) + Glycerol 3-phosphate => Cytidine monophosphate + PGP(i-14:0/i-14:0); enzyme: CDP-diacylglycerol--glycerol-3-phosphate 3-phosphatidyltransferase, mitochondrial (PGS1); EC 2.7.8.5
6. PGP(i-14:0/i-14:0) + Water => PG(i-14:0/i-14:0) + Phosphate; enzyme: Phosphatidylglycerophosphatase and protein-tyrosine phosphatase 1 (PTPMT1)
7. PG(i-14:0/i-14:0) + CDP-DG(18:2(9Z,11Z)/a-21:0) => Cytidine monophosphate + CL(i-14:0/i-14:0/18:2(9Z,11Z)/a-21:0); enzyme: Cardiolipin synthase (CRLS1)

Linked pathways
Glycolysis via Dihydroxyacetone phosphate

Proteins
Phosphatidate cytidylyltransferase 2 (CDS2, O95674); Cardiolipin synthase (CRLS1, Q9UJA2); CDP-diacylglycerol--glycerol-3-phosphate 3-phosphatidyltransferase, mitochondrial (PGS1, Q32NB8); Glycerol-3-phosphate acyltransferase 1, mitochondrial (GPAM, Q9HCL2); Glycerol-3-phosphate dehydrogenase [NAD(+)], cytoplasmic (GPD1, P21695); Phosphatidylglycerophosphatase and protein-tyrosine phosphatase 1 (PTPMT1, Q8WUK0); 1-acyl-sn-glycerol-3-phosphate acyltransferase epsilon (AGPAT5, Q9NUQ2)

Metabolites
CDP-DG(18:2(9Z,11Z)/a-21:0); CDP-DG(i-14:0/i-14:0); CL(i-14:0/i-14:0/18:2(9Z,11Z)/a-21:0); Coenzyme A; Cytidine monophosphate; Cytidine triphosphate; Dihydroxyacetone phosphate; Glycerol 3-phosphate; Hydrogen Ion; Isotetradecanoyl-CoA; LPA(i-14:0/0:0); NAD; NADH; PA(i-14:0/i-14:0); PG(i-14:0/i-14:0); PGP(i-14:0/i-14:0); Phosphate; Pyrophosphate; Water

References
PMID 16678169, PMID 21173190, PMID 22409430, PMID 18238778, PMID 16460752, PMID 24549054, PMID 7772607, PMID 14702039, PMID 17974005